Path2Models BMID000000140589: Carbon fixation in photosynthetic organisms
Organism: Slackia heliotrinireducens (strain ATCC 29202 / DSM 20476 / NCTC 11029 / RHS 1)
19 reactions and 32 genes.
The model assigns no subsystems; reactions are grouped by the KEGG pathway of their KEGG reaction, so a group may be only a fragment of its pathway. Arrows are two-way because the pipeline did not curate directions.

1. D-fructose-1,6-bisphosphate D-glyceraldehyde-3-phosphate-lyase (glycerone-phosphate-forming), EC 4.1.2.13
   D-fructofuranose 1,6-bisphosphate(4-) ⇌ D-glyceraldehyde 3-phosphate + glycerone phosphate  (intracellular)
   Genes: Shel_19790 or MetaCyc_GH2I_1980_MONOMER

2. D-glyceraldehyde-3-phosphate:NAD+ oxidoreductase (phosphorylating), EC 1.2.1.12, 1.2.1.13, 1.2.1.59
   H(+) + NADH(2-) + 3-phosphonato-D-glyceroyl phosphate(4-) ⇌ D-glyceraldehyde 3-phosphate + NAD(+) + phosphate  (intracellular)
   Genes: Shel_10110 or MetaCyc_GH2I_1014_MONOMER

3. D-glyceraldehyde-3-phosphate aldose-ketose-isomerase, EC 5.3.1.1
   glycerone phosphate ⇌ D-glyceraldehyde 3-phosphate  (intracellular)
   Genes: Shel_10130 or MetaCyc_GH2I_1016_MONOMER

4. Sedoheptulose-7-phosphate:D-glyceraldehyde-3-phosphate glycolaldehyde transferase, EC 2.2.1.1
   sedoheptulose 7-phosphate(2-) + D-glyceraldehyde 3-phosphate ⇌ D-xylulose 5-phosphate(2-) + D-ribose 5-phosphate  (intracellular)
   Genes: Shel_09030 or Shel_09040 or MetaCyc_GH2I_905_MONOMER or MetaCyc_GH2I_906_MONOMER

5. D-ribose-5-phosphate aldose-ketose-isomerase, EC 5.3.1.20, 5.3.1.6
   D-ribulose 5-phosphate(2-) ⇌ D-ribose 5-phosphate  (intracellular)
   Genes: Shel_21560 or MetaCyc_GH2I_2157_MONOMER

6. D-Ribulose-5-phosphate 3-epimerase, EC 5.1.3.1
   D-xylulose 5-phosphate(2-) ⇌ D-ribulose 5-phosphate(2-)  (intracellular)
   Genes: Shel_09930 or MetaCyc_GH2I_995_MONOMER

7. D-Fructose 6-phosphate:D-glyceraldehyde-3-phosphate glycolaldehyde transferase, EC 2.2.1.1
   D-xylulose 5-phosphate(2-) + D-erythrose 4-phosphate(2-) ⇌ D-glyceraldehyde 3-phosphate + beta-D-fructofuranose 6-phosphate(2-)  (intracellular)
   Genes: Shel_09030 or Shel_09040 or MetaCyc_GH2I_905_MONOMER or MetaCyc_GH2I_906_MONOMER

8. D-glyceraldehyde-3-phosphate:NADP+ oxidoreductase (phosphorylating), EC 1.2.1.13, 1.2.1.59
   H(+) + 3-phosphonato-D-glyceroyl phosphate(4-) + NADPH ⇌ NADP(+) + D-glyceraldehyde 3-phosphate + phosphate  (intracellular)
   Genes: Shel_10110

9. (S)-Malate:NADP+ oxidoreductase(oxaloacetate-decarboxylating), EC 1.1.1.38, 1.1.1.39, 1.1.1.40, 4.1.1.3
   CO(2) + pyruvate + NADPH ⇌ NADP(+) + (S)-malate  (intracellular)
   Genes: MetaCyc_GH2I_505_MONOMER

10. (S)-malate:NAD+ oxidoreductase (decarboxylating), EC 1.1.1.38, 1.1.1.39, 1.1.1.40, 4.1.1.3
   NAD(+) + (S)-malate ⇌ NADH(2-) + CO(2) + pyruvate  (intracellular)
   Genes: Shel_05030 or MetaCyc_GH2I_505_MONOMER

11. ATP:oxaloacetate carboxy-lyase (transphosphorylating;phosphoenolpyruvate-forming), EC 4.1.1.49
   CO(2) + ADP + phosphoenolpyruvate ⇌ ATP + oxaloacetate  (intracellular)
   Genes: Shel_02560 or MetaCyc_GH2I_257_MONOMER

12. L-Aspartate:2-oxoglutarate aminotransferase, EC 2.6.1.1
   oxaloacetate + L-glutamate ⇌ 2-oxoglutarate + L-aspartate(1-)  (intracellular)
   Genes: Shel_01850 or Shel_16560 or MetaCyc_GH2I_186_MONOMER or MetaCyc_GH2I_536_MONOMER or MetaCyc_GH2I_2717_MONOMER or MetaCyc_GH2I_2820_MONOMER

13. L-Alanine:2-oxoglutarate aminotransferase, EC 2.6.1.2
   pyruvate + L-glutamate ⇌ 2-oxoglutarate + L-alanine zwitterion  (intracellular)
   Genes: Shel_16560 or Shel_01850

14. phosphate:oxaloacetate carboxy-lyase (adding phosphate;phosphoenolpyruvate-forming), EC 4.1.1.31
   H(+) + oxaloacetate + phosphate ⇌ CO(2) + H2O + phosphoenolpyruvate  (intracellular)
   Genes: Shel_02560

15. ATP:pyruvate,phosphate phosphotransferase, EC 2.7.9.1
   pyruvate + ATP + phosphate ⇌ H(+) + diphosphate(3-) + AMP + phosphoenolpyruvate  (intracellular)
   Genes: Shel_11050 or MetaCyc_GH2I_1108_MONOMER

16. (S)-malate:NAD+ oxidoreductase, EC 1.1.1.299, 1.1.1.37, 1.1.1.38
   H(+) + NADH(2-) + oxaloacetate ⇌ NAD(+) + (S)-malate  (intracellular)
   Genes: MetaCyc_GH2I_1216_MONOMER or MetaCyc_GH2I_1684_MONOMER

17. D-Fructose-1,6-bisphosphate 1-phosphohydrolase, EC 3.1.3.11
   H2O + D-fructofuranose 1,6-bisphosphate(4-) ⇌ beta-D-fructofuranose 6-phosphate(2-) + phosphate  (intracellular)
   Genes: Shel_17320 or MetaCyc_GH2I_1734_MONOMER

18. Sedoheptulose 1,7-bisphosphate D-glyceraldehyde-3-phosphate-lyase, EC 4.1.2.-, 4.1.2.13
   D-erythrose 4-phosphate(2-) + glycerone phosphate ⇌ sedoheptulose 1,7-bisphosphate(4-)  (intracellular)
   Genes: Shel_19790

19. ATP:3-phospho-D-glycerate 1-phosphotransferase, EC 2.7.2.3
   3-phosphonato-D-glyceroyl phosphate(4-) + ADP ⇌ 3-phospho-D-glycerate + ATP  (intracellular)
   Genes: Shel_10120 or MetaCyc_GH2I_1015_MONOMER